Alcanivorax-pacificus (paromita98/RECONSTRUCTION-OF-GENOME-SCALE-METABOLIC-MODEL): UTP and CTP dephosphorylation II
Organism: Isoalcanivorax pacificus
7 reactions and 3 genes.

1. ATP phosphohydrolase (protein-secreting), EC 7.1.2.2, 3.6.3.14
   H2O + ATP -> Phosphate + H+ + ADP  (cytosol)
   Genes: NZ_CP004387_1_4090382_4088841 or NZ_CP004387_1_3966309_3965548
   KEGG R00086; MetaNetX MNXR96131

2. UTP phosphohydrolase, EC 3.6.1.15
   H2O + UTP -> Phosphate + H+ + UDP  (cytosol)
   KEGG R00159; MetaNetX MNXR101933

3. GTP phosphohydrolase (vesicle-releasing), EC 3.6.1.15
   H2O + GTP -> Phosphate + H+ + GDP  (cytosol)
   KEGG R00335; MetaNetX MNXR102043

4. UTP:ammonia ligase(ADP-forming), EC 6.3.4.2
   NH3 + ATP + UTP -> Phosphate + 2 H+ + ADP + CTP  (cytosol)
   Genes: NZ_CP004387_1_2722435_2720819
   KEGG R00571; MetaNetX MNXR96944

5. CTP phosphohydrolase, EC 3.6.1.15
   H2O + CTP -> Phosphate + H+ + CDP  (cytosol)
   KEGG R00569; MetaNetX MNXR102045

6. UTP:L-glutamine amido-ligase (ADP-forming), EC 6.3.4.2
   H2O + ATP + L-Glutamine + UTP -> Phosphate + 2 H+ + ADP + L-Glutamate + CTP  (cytosol)
   Genes: NZ_CP004387_1_2722435_2720819
   KEGG R00573; MetaNetX MNXR96945

7. ITP phosphohydrolase, EC 3.6.1.15
   H2O + ITP -> Phosphate + H+ + IDP  (cytosol)
   KEGG R00719; MetaNetX MNXR100892